Valine, leucine and isoleucine degradation in Buchnera aphidicola subsp. Acyrthosiphon pisum (strain APS)
Subsystem of Path2Models BMID000000141672, a genome-scale metabolic model of Buchnera aphidicola subsp. Acyrthosiphon pisum (strain APS). It holds 7 reactions and 8 genes.
The model assigns no subsystems; reactions are grouped by the KEGG pathway of their KEGG reaction, so a group may be only a fragment of its pathway. Arrows are two-way because the pipeline did not curate directions.

- H(+) + NADH(2-) + Enzyme N6-(lipoyl)lysine ⇌ dihydrolipoylprotein + NAD(+) in the intracellular. enzyme N6-(dihydrolipoyl)lysine:NAD+ oxidoreductase (EC 1.8.1.4), encoded by BU207 or BU302 or BU303 or BU205 or BU206.
- dihydrolipoylprotein + 2-methylbutanoyl-CoA ⇌ CoA + [Dihydrolipoyllysine-residue (2-methylpropanoyl)transferase] S-(2-methylbutanoyl)dihydrolipoyllysine in the intracellular. (S)-2-methylbutanoyl-CoA:enzyme N6-(dihydrolipoyl)lysine S-(2-methylbutanoyl)transferase (EC 2.3.1.168), encoded by BU207.
- H(+) + [Dihydrolipoyllysine-residue (2-methylpropanoyl)transferase] S-(2-methylbutanoyl)dihydrolipoyllysine + Thiamine diphosphate ⇌ 2-Methyl-1-hydroxybutyl-TPP + Enzyme N6-(lipoyl)lysine in the intracellular. R07604 (EC 1.2.4.4), encoded by BU207.
- 2 H(+) + (S)-3-methyl-2-oxovalerate + Thiamine diphosphate ⇌ CO(2) + 2-Methyl-1-hydroxybutyl-TPP in the intracellular. R07603 (EC 1.2.4.4), encoded by BU207.
- 2-oxoglutarate + L-isoleucine zwitterion ⇌ (S)-3-methyl-2-oxovalerate + L-glutamate in the intracellular. L-Isoleucine:2-oxoglutarate aminotransferase (EC 2.6.1.42, 2.6.1.67), encoded by MetaCyc_MONOMER_6016.
- 4-methyl-2-oxopentanoate + L-glutamate ⇌ L-leucine zwitterion + 2-oxoglutarate in the intracellular. L-Leucine:2-oxoglutarate aminotransferase (EC 2.6.1.42, 2.6.1.6, 2.6.1.67), encoded by MetaCyc_MONOMER_6040.
- 3-methyl-2-oxobutanoate + L-glutamate ⇌ L-valine zwitterion + 2-oxoglutarate in the intracellular. L-Valine:2-oxoglutarate aminotransferase (EC 2.6.1.42, 2.6.1.6), encoded by MetaCyc_MONOMER_6028.